Tryptophan metabolism in Methanothermus fervidus (strain ATCC 43054 / DSM 2088 / JCM 10308 / V24 S)
Subsystem of Path2Models BMID000000140311, a genome-scale metabolic model of Methanothermus fervidus (strain ATCC 43054 / DSM 2088 / JCM 10308 / V24 S). It holds 1 reaction and 1 gene.
The model assigns no subsystems; reactions are grouped by the KEGG pathway of their KEGG reaction, so a group may be only a fragment of its pathway. Arrows are two-way because the pipeline did not curate directions.

1. Acetyl-CoA:acetyl-CoA C-acetyltransferase, EC 2.3.1.16, 2.3.1.9
   CoA + acetoacetyl-CoA(4-) <=> 2 acetyl-CoA(4-)  (intracellular)
   Genes: MFER_RS00420